Transport in an organism or community that the file does not name
Subsystem of GCF_027687515.1 (pascalaldo/bigg_models_data), a genome-scale metabolic model of an organism or community that the file does not name. It holds 122 reactions and 170 genes.
The model file names no subsystems; reactions are grouped by the subsystem or pathway that their identifiers have in BiGG, VMH, KEGG or MetaCyc, so a group may be only a fragment of its pathway.

1. 2  hydroxymethyl phenol transport inout via proton symport (2HXMPt6)
   2 Hydroxymethyl phenol [extracellular space] + H+ [extracellular space] <-> 2 Hydroxymethyl phenol [cytosol] + H+ [cytosol]

2. 2 Phosphoglycolate transport inout via proton symport (2PGLYCt6)
   2-Phosphoglycolate [extracellular space] + H+ [extracellular space] <-> 2-Phosphoglycolate [cytosol] + H+ [cytosol]

3. N-Acetyl-D-glucosamine transport via PEP:Pyr PTS (ACGApts)
   N-Acetyl-D-glucosamine [extracellular space] + Phosphoenolpyruvate [cytosol] -> N-Acetyl-D-glucosamine 6-phosphate [cytosol] + Pyruvate [cytosol]
   Genes: CLOINNGCF_027687515_00910 or (CLOINNGCF_027687515_09715 and CLOINNGCF_027687515_14700) or (CLOINNGCF_027687515_05695 and CLOINNGCF_027687515_09715 and CLOINNGCF_027687515_14700)

4. Galactose transport via PTS (GALpts)
   D-Galactose [extracellular space] + Phosphoenolpyruvate [cytosol] <-> D-Galactose 6-phosphate [cytosol] + Pyruvate [cytosol]
   Genes: CLOINNGCF_027687515_09715 and CLOINNGCF_027687515_14700

5. Lactose transport via PEP:Pyr PTS (LACpts)
   Lactose [extracellular space] + Phosphoenolpyruvate [cytosol] <-> Lactose-6-phosphate [cytosol] + Pyruvate [cytosol]

6. Dipeptide transport via ABC system ala-gln (ALAGLNtr)
   Ala-Gln [extracellular space] + ATP [cytosol] + H2O [cytosol] -> ADP [cytosol] + Ala-Gln [cytosol] + H+ [cytosol] + Phosphate [cytosol]

7. Dipeptide transport via ABC system ala-gly (ALAGLYtr)
   L-alanylglycine [extracellular space] + ATP [cytosol] + H2O [cytosol] -> ADP [cytosol] + L-alanylglycine [cytosol] + H+ [cytosol] + Phosphate [cytosol]

8. Dipeptide transport via ABC system ala-his (ALAHIStr)
   Ala-His [extracellular space] + ATP [cytosol] + H2O [cytosol] -> ADP [cytosol] + Ala-His [cytosol] + H+ [cytosol] + Phosphate [cytosol]

9. Dipeptide transport via ABC system ala-leu (ALALEUt)
   Ala-Leu [extracellular space] + ATP [cytosol] + H2O [cytosol] -> ADP [cytosol] + Ala-Leu [cytosol] + H+ [cytosol] + Phosphate [cytosol]

10. Dipeptide transport via ABC system ala-thr (ALATHRtr)
   Ala-L-Thr-L [extracellular space] + ATP [cytosol] + H2O [cytosol] -> ADP [cytosol] + Ala-L-Thr-L [cytosol] + H+ [cytosol] + Phosphate [cytosol]

11. L-alanine transport via ABC system (ALAabc)
   L-Alanine [extracellular space] + ATP [cytosol] + H2O [cytosol] -> ADP [cytosol] + L-Alanine [cytosol] + H+ [cytosol] + Phosphate [cytosol]
   Genes: CLOINNGCF_027687515_06645 or CLOINNGCF_027687515_06650 or CLOINNGCF_027687515_13710 or (CLOINNGCF_027687515_03355 and CLOINNGCF_027687515_03360 and CLOINNGCF_027687515_03365 and CLOINNGCF_027687515_03370 and CLOINNGCF_027687515_03375)

12. Arbutin transport via PEPPyr PTS (ARBTpts)
   Arbutin [extracellular space] + Phosphoenolpyruvate [cytosol] -> Arbutin 6-phosphate [cytosol] + Pyruvate [cytosol]
   Genes: CLOINNGCF_027687515_18540 or (CLOINNGCF_027687515_09715 and CLOINNGCF_027687515_14700) or (CLOINNGCF_027687515_00910 and CLOINNGCF_027687515_09715 and CLOINNGCF_027687515_14700)

13. L-arabinose transport via ABC system (ARBabc), EC 3.6.3.17
   L-Arabinose [extracellular space] + ATP [cytosol] + H2O [cytosol] -> ADP [cytosol] + L-Arabinose [cytosol] + H+ [cytosol] + Phosphate [cytosol]
   Genes: CLOINNGCF_027687515_07360 and CLOINNGCF_027687515_07365

14. L-arabinose transport via proton symport (ARBt2r)
   L-Arabinose [extracellular space] + H+ [extracellular space] -> L-Arabinose [cytosol] + H+ [cytosol]
   Genes: CLOINNGCF_027687515_08905

15. L-ascorbate transport via PEP:Pyr PTS (ASCBpts)
   L-Ascorbate [extracellular space] + Phosphoenolpyruvate [cytosol] -> L-ascorbate-6-phosphate [cytosol] + Pyruvate [cytosol]
   Genes: CLOINNGCF_027687515_04675 and CLOINNGCF_027687515_04680 and CLOINNGCF_027687515_09715 and CLOINNGCF_027687515_14700

16. L-aspartate transport via ABC system (ASPabc), EC 3.6.3.21
   L-Aspartate [extracellular space] + ATP [cytosol] + H2O [cytosol] -> ADP [cytosol] + L-Aspartate [cytosol] + H+ [cytosol] + Phosphate [cytosol]
   Genes: CLOINNGCF_027687515_06645 or CLOINNGCF_027687515_06650 or CLOINNGCF_027687515_13710 or (CLOINNGCF_027687515_09020 and CLOINNGCF_027687515_13715)

17. Biotin ABC transporter (BTNt)
   ATP [cytosol] + Biotin [extracellular space] + H2O [cytosol] -> ADP [cytosol] + Biotin [cytosol] + H+ [cytosol] + Phosphate [cytosol]
   Genes: CLOINNGCF_027687515_05920 and CLOINNGCF_027687515_05925 and CLOINNGCF_027687515_05930 and CLOINNGCF_027687515_06685

18. Calcium efflux  via ABC system (CA2abc1), EC 3.6.3.8
   ATP [cytosol] + Calcium [cytosol] + H2O [cytosol] -> ADP [cytosol] + Calcium [extracellular space] + H+ [cytosol] + Phosphate [cytosol]
   Genes: CLOINNGCF_027687515_16595

19. Cadmium transport out via ABC system (CD2abc1), EC 3.6.3.3, 3.6.3.46
   ATP [cytosol] + Cadmium [cytosol] + H2O [cytosol] -> ADP [cytosol] + Cadmium [extracellular space] + H+ [cytosol] + Phosphate [cytosol]
   Genes: CLOINNGCF_027687515_15490

20. Choline sulfate transport in via ABC system (CHOLSabc_1)
   ATP [cytosol] + Choline sulfate [extracellular space] + H2O [cytosol] -> ADP [cytosol] + Choline sulfate [cytosol] + H+ [cytosol] + Phosphate [cytosol]
   Genes: CLOINNGCF_027687515_00780 or CLOINNGCF_027687515_02300

21. L-cysteine transport via ABC system (CYSabc), EC 3.6.3.21
   ATP [cytosol] + L-Cysteine [extracellular space] + H2O [cytosol] -> ADP [cytosol] + L-Cysteine [cytosol] + H+ [cytosol] + Phosphate [cytosol]
   Genes: CLOINNGCF_027687515_02420 or CLOINNGCF_027687515_06645 or CLOINNGCF_027687515_06650 or CLOINNGCF_027687515_13710

22. D-alanine transport via proton symport (DALAt2r)
   D-Alanine [extracellular space] + H+ [extracellular space] -> D-Alanine [cytosol] + H+ [cytosol]
   Genes: CLOINNGCF_027687515_12285 or CLOINNGCF_027687515_15470

23. Dipeptide transport via ABC system  ala asp (DIPEPabc1)
   Ala L asp L [extracellular space] + ATP [cytosol] + H2O [cytosol] -> ADP [cytosol] + Ala L asp L [cytosol] + H+ [cytosol] + Phosphate [cytosol]
   Genes: CLOINNGCF_027687515_03305 and CLOINNGCF_027687515_03335 and CLOINNGCF_027687515_03340 and CLOINNGCF_027687515_03345

24. Dipeptide transport via ABC system  gly glu (DIPEPabc10)
   ATP [cytosol] + Gly glu L [extracellular space] + H2O [cytosol] -> ADP [cytosol] + Gly glu L [cytosol] + H+ [cytosol] + Phosphate [cytosol]
   Genes: CLOINNGCF_027687515_03305 and CLOINNGCF_027687515_03335 and CLOINNGCF_027687515_03340 and CLOINNGCF_027687515_03345

25. Dipeptide transport via ABC system  met ala (DIPEPabc12)
   ATP [cytosol] + H2O [cytosol] + Met L ala L C8H16N2O3S [extracellular space] -> ADP [cytosol] + H+ [cytosol] + Met L ala L C8H16N2O3S [cytosol] + Phosphate [cytosol]
   Genes: CLOINNGCF_027687515_03305 and CLOINNGCF_027687515_03335 and CLOINNGCF_027687515_03340 and CLOINNGCF_027687515_03345

26. Dipeptide transport via ABC system  gly asp (DIPEPabc13)
   ATP [cytosol] + Gly asp L [extracellular space] + H2O [cytosol] -> ADP [cytosol] + Gly asp L [cytosol] + H+ [cytosol] + Phosphate [cytosol]
   Genes: CLOINNGCF_027687515_03305 and CLOINNGCF_027687515_03335 and CLOINNGCF_027687515_03340 and CLOINNGCF_027687515_03345

27. Dipeptide transport via ABC system  gly pro L (DIPEPabc14)
   ATP [cytosol] + Gly pro L C7H12N2O3 [extracellular space] + H2O [cytosol] -> ADP [cytosol] + Gly pro L C7H12N2O3 [cytosol] + H+ [cytosol] + Phosphate [cytosol]
   Genes: CLOINNGCF_027687515_03305 and CLOINNGCF_027687515_03335 and CLOINNGCF_027687515_03340 and CLOINNGCF_027687515_03345

28. Dipeptide transport via ABC system  cgly (DIPEPabc15)
   ATP [cytosol] + Cys Gly [extracellular space] + H2O [cytosol] -> ADP [cytosol] + Cys Gly [cytosol] + H+ [cytosol] + Phosphate [cytosol]
   Genes: CLOINNGCF_027687515_03305 and CLOINNGCF_027687515_03335 and CLOINNGCF_027687515_03340 and CLOINNGCF_027687515_03345

29. Dipeptide transport via ABC system  ala glu (DIPEPabc3)
   Ala L glu L [extracellular space] + ATP [cytosol] + H2O [cytosol] -> ADP [cytosol] + Ala L glu L [cytosol] + H+ [cytosol] + Phosphate [cytosol]
   Genes: CLOINNGCF_027687515_03305 and CLOINNGCF_027687515_03335 and CLOINNGCF_027687515_03340 and CLOINNGCF_027687515_03345

30. Dipeptide transport via ABC system  gly asn (DIPEPabc8)
   ATP [cytosol] + Gly asn L [extracellular space] + H2O [cytosol] -> ADP [cytosol] + Gly asn L [cytosol] + H+ [cytosol] + Phosphate [cytosol]
   Genes: CLOINNGCF_027687515_03305 and CLOINNGCF_027687515_03335 and CLOINNGCF_027687515_03340 and CLOINNGCF_027687515_03345

31. D-serine transport via proton symport (DSERt2)
   H+ [extracellular space] + D-Serine [extracellular space] -> H+ [cytosol] + D-Serine [cytosol]
   Genes: CLOINNGCF_027687515_15470

32. Iron (II) transport via ABC system (FE2abc)
   ATP [cytosol] + Fe2+ [extracellular space] + H2O [cytosol] -> ADP [cytosol] + Fe2+ [cytosol] + H+ [cytosol] + Phosphate [cytosol]
   Genes: CLOINNGCF_027687515_02700 or CLOINNGCF_027687515_08645 or CLOINNGCF_027687515_10015 or CLOINNGCF_027687515_19280 or CLOINNGCF_027687515_19875 or (CLOINNGCF_027687515_10015 and CLOINNGCF_027687515_10020)

33. Iron (III) transport via ABC system (FE3abc), EC 3.6.3.30
   ATP [cytosol] + Iron (Fe3+) [extracellular space] + H2O [cytosol] -> ADP [cytosol] + Iron (Fe3+) [cytosol] + H+ [cytosol] + Phosphate [cytosol]
   Genes: CLOINNGCF_027687515_05885 or CLOINNGCF_027687515_17495 or CLOINNGCF_027687515_17500 or CLOINNGCF_027687515_17505 or (CLOINNGCF_027687515_17495 and CLOINNGCF_027687515_17500) or (CLOINNGCF_027687515_17495 and CLOINNGCF_027687515_17505) or (CLOINNGCF_027687515_17500 and CLOINNGCF_027687515_17505) or (CLOINNGCF_027687515_17495 and CLOINNGCF_027687515_17500 and CLOINNGCF_027687515_17505)

34. Iron  III  dicitrate transport via ABC system (FEDCabc)
   ATP [cytosol] + 2 Citrate [extracellular space] + Iron (Fe3+) [extracellular space] + H2O [cytosol] -> ADP [cytosol] + 2 Citrate [cytosol] + Iron (Fe3+) [cytosol] + H+ [cytosol] + Phosphate [cytosol]
   Genes: CLOINNGCF_027687515_17495 or CLOINNGCF_027687515_17505 or (CLOINNGCF_027687515_17495 and CLOINNGCF_027687515_17505)

35. D-fructose transport via PEP:Pyr PTS (FRUpts)
   D-Fructose [extracellular space] + Phosphoenolpyruvate [cytosol] -> D-Fructose 1-phosphate [cytosol] + Pyruvate [cytosol]
   Genes: CLOINNGCF_027687515_00165 or CLOINNGCF_027687515_03630 or CLOINNGCF_027687515_08055 or (CLOINNGCF_027687515_01850 and CLOINNGCF_027687515_01855) or (CLOINNGCF_027687515_07805 and CLOINNGCF_027687515_07810) or (CLOINNGCF_027687515_12655 and CLOINNGCF_027687515_19575) or (CLOINNGCF_027687515_00170 and CLOINNGCF_027687515_09715 and CLOINNGCF_027687515_14700) or (CLOINNGCF_027687515_03630 and CLOINNGCF_027687515_09715 and CLOINNGCF_027687515_14700) or (CLOINNGCF_027687515_03680 and CLOINNGCF_027687515_10055 and CLOINNGCF_027687515_16655) or (CLOINNGCF_027687515_06065 and CLOINNGCF_027687515_09715 and CLOINNGCF_027687515_14700) or (CLOINNGCF_027687515_09055 and CLOINNGCF_027687515_09715 and CLOINNGCF_027687515_14700) or (CLOINNGCF_027687515_09060 and CLOINNGCF_027687515_09715 and CLOINNGCF_027687515_14700) or (CLOINNGCF_027687515_09065 and CLOINNGCF_027687515_09715 and CLOINNGCF_027687515_14700) or (CLOINNGCF_027687515_00650 and CLOINNGCF_027687515_13080 and CLOINNGCF_027687515_13830 and CLOINNGCF_027687515_13835) or (CLOINNGCF_027687515_03175 and CLOINNGCF_027687515_05730 and CLOINNGCF_027687515_09900 and CLOINNGCF_027687515_12945) or (CLOINNGCF_027687515_19085 and CLOINNGCF_027687515_19090 and CLOINNGCF_027687515_19095 and CLOINNGCF_027687515_19105) or (CLOINNGCF_027687515_05615 and CLOINNGCF_027687515_05625 and CLOINNGCF_027687515_09715 and CLOINNGCF_027687515_13085 and CLOINNGCF_027687515_14700)

36. Galactitol transport via PEP:Pyr PTS (GALTpts)
   Galactitol [extracellular space] + Phosphoenolpyruvate [cytosol] -> Galactitol 1-phosphate [cytosol] + Pyruvate [cytosol]
   Genes: (CLOINNGCF_027687515_09715 and CLOINNGCF_027687515_14700) or (CLOINNGCF_027687515_00940 and CLOINNGCF_027687515_00945 and CLOINNGCF_027687515_04500) or (CLOINNGCF_027687515_00940 and CLOINNGCF_027687515_01675 and CLOINNGCF_027687515_04505) or (CLOINNGCF_027687515_00945 and CLOINNGCF_027687515_01665 and CLOINNGCF_027687515_01675) or (CLOINNGCF_027687515_00940 and CLOINNGCF_027687515_00945 and CLOINNGCF_027687515_01675 and CLOINNGCF_027687515_09715 and CLOINNGCF_027687515_14700)

37. D-glucosamine transport via PEP:Pyr PTS (GAMpts)
   D-Glucosamine [extracellular space] + Phosphoenolpyruvate [cytosol] -> D-Glucosamine 6-phosphate [cytosol] + Pyruvate [cytosol]
   Genes: CLOINNGCF_027687515_00910 or CLOINNGCF_027687515_07145 or (CLOINNGCF_027687515_09715 and CLOINNGCF_027687515_14700)

38. D-glucose transport via ABC system (GLCabc), EC 3.6.3.17
   ATP [cytosol] + D-Glucose [extracellular space] + H2O [cytosol] -> ADP [cytosol] + D-Glucose [cytosol] + H+ [cytosol] + Phosphate [cytosol]
   Genes: CLOINNGCF_027687515_09000 or (CLOINNGCF_027687515_01770 and CLOINNGCF_027687515_07360 and CLOINNGCF_027687515_07365)

39. D-glucose transport via PEP:Pyr PTS (GLCpts)
   D-Glucose [extracellular space] + Phosphoenolpyruvate [cytosol] -> D-Glucose 6-phosphate [cytosol] + Pyruvate [cytosol]
   Genes: CLOINNGCF_027687515_07145 or CLOINNGCF_027687515_07565 or CLOINNGCF_027687515_11820 or CLOINNGCF_027687515_19125 or (CLOINNGCF_027687515_00195 and CLOINNGCF_027687515_00570) or (CLOINNGCF_027687515_09715 and CLOINNGCF_027687515_14700) or (CLOINNGCF_027687515_09055 and CLOINNGCF_027687515_09715 and CLOINNGCF_027687515_14700) or (CLOINNGCF_027687515_09060 and CLOINNGCF_027687515_09715 and CLOINNGCF_027687515_14700) or (CLOINNGCF_027687515_09065 and CLOINNGCF_027687515_09715 and CLOINNGCF_027687515_14700) or (CLOINNGCF_027687515_05695 and CLOINNGCF_027687515_09045 and CLOINNGCF_027687515_09715 and CLOINNGCF_027687515_14700) or (CLOINNGCF_027687515_05695 and CLOINNGCF_027687515_09715 and CLOINNGCF_027687515_11810 and CLOINNGCF_027687515_14700)

40. L-glutamine transport via ABC system (GLNabc), EC 3.6.3.21
   ATP [cytosol] + L-Glutamine [extracellular space] + H2O [cytosol] -> ADP [cytosol] + L-Glutamine [cytosol] + H+ [cytosol] + Phosphate [cytosol]
   Genes: CLOINNGCF_027687515_02420 or CLOINNGCF_027687515_06645 or CLOINNGCF_027687515_06650 or CLOINNGCF_027687515_13710

41. L-glutamate transport via ABC system (GLUabc), EC 3.6.3.21
   ATP [cytosol] + L-Glutamate [extracellular space] + H2O [cytosol] -> ADP [cytosol] + L-Glutamate [cytosol] + H+ [cytosol] + Phosphate [cytosol]
   Genes: CLOINNGCF_027687515_06645 or CLOINNGCF_027687515_06650 or CLOINNGCF_027687515_13710 or (CLOINNGCF_027687515_09020 and CLOINNGCF_027687515_13715)

42. Na+/glutamate symport (GLUt4)
   L-Glutamate [extracellular space] + Sodium [extracellular space] -> L-Glutamate [cytosol] + Sodium [cytosol]
   Genes: CLOINNGCF_027687515_05910

43. Glycine betaine transport via ABC system (GLYBabc)
   ATP [cytosol] + Glycine betaine [extracellular space] + H2O [cytosol] -> ADP [cytosol] + Glycine betaine [cytosol] + H+ [cytosol] + Phosphate [cytosol]
   Genes: CLOINNGCF_027687515_00780 or CLOINNGCF_027687515_02300 or CLOINNGCF_027687515_03390 or CLOINNGCF_027687515_20830 or (CLOINNGCF_027687515_00780 and CLOINNGCF_027687515_18635 and CLOINNGCF_027687515_18640)

44. Sn-Glycerol 3-phosphate transport via ABC system (GLYC3Pabc), EC 3.6.3.20
   ATP [cytosol] + Glycerol 3-phosphate [extracellular space] + H2O [cytosol] -> ADP [cytosol] + Glycerol 3-phosphate [cytosol] + H+ [cytosol] + Phosphate [cytosol]
   Genes: CLOINNGCF_027687515_01770

45. Gly-Cys ABC transporters (GLYCYSabc)
   ATP [cytosol] + Gly-Cys [extracellular space] + H2O [cytosol] -> ADP [cytosol] + Gly-Cys [cytosol] + Phosphate [cytosol]

46. Dipeptide transport via ABC system gly-gln (GLYGLNtr)
   ATP [cytosol] + Gly-Gln [extracellular space] + H2O [cytosol] -> ADP [cytosol] + Gly-Gln [cytosol] + H+ [cytosol] + Phosphate [cytosol]

47. Tripeptide transport (GLYGLYGLNtr)
   ATP [cytosol] + Glycine-glycine-glutamine tripeptide [extracellular space] + H2O [cytosol] -> ADP [cytosol] + Glycine-glycine-glutamine tripeptide [cytosol] + H+ [cytosol] + Phosphate [cytosol]

48. Gly-Leu ABC transporters (GLYLEUtr)
   ATP [cytosol] + Gly-Leu [extracellular space] + H2O [cytosol] -> ADP [cytosol] + Gly-Leu [cytosol] + Phosphate [cytosol]

49. Dipeptide transport via ABC system gly-met (GLYMETtr)
   ATP [cytosol] + Gly-Met [extracellular space] + H2O [cytosol] -> ADP [cytosol] + Gly-Met [cytosol] + H+ [cytosol] + Phosphate [cytosol]

50. Gly-Phe ABC transporters (GLYPHEtr)
   ATP [cytosol] + Gly-Phe [extracellular space] + H2O [cytosol] -> ADP [cytosol] + Gly-Phe [cytosol] + Phosphate [cytosol]

51. Gly-Try ABC transporters (GLYTYRabc)
   ATP [cytosol] + Gly-Tyr [extracellular space] + H2O [cytosol] -> ADP [cytosol] + Gly-Tyr [cytosol] + Phosphate [cytosol]

52. Glutathione transport (GTHRDt2_1)
   ATP [cytosol] + Reduced glutathione [extracellular space] + H2O [cytosol] -> ADP [cytosol] + Reduced glutathione [cytosol] + H+ [cytosol] + Phosphate [cytosol]
   Genes: CLOINNGCF_027687515_02420 or CLOINNGCF_027687515_09020 or CLOINNGCF_027687515_14725

53. H2s transport (diffusion) (H2St1)
   Hydrogen sulfide [cytosol] <-> Hydrogen sulfide [extracellular space]
   Genes: none (spontaneous)

54. L-histidine transport via ABC system (HISabc), EC 3.6.3.21
   ATP [cytosol] + H2O [cytosol] + L-Histidine [extracellular space] -> ADP [cytosol] + H+ [cytosol] + L-Histidine [cytosol] + Phosphate [cytosol]
   Genes: CLOINNGCF_027687515_06645 or CLOINNGCF_027687515_06650 or CLOINNGCF_027687515_13710

55. Hydroxymethl pyrimidine phosphate ABC transport (HMPPtr)
   4-Amino-5-hydroxymethyl-2-methylpyrimidine [extracellular space] + ATP [cytosol] + H2O [cytosol] -> 4-Amino-5-hydroxymethyl-2-methylpyrimidine [cytosol] + ADP [cytosol] + H+ [cytosol] + Phosphate [cytosol]

56. Hydroquinone transport inout via proton symport (HQNt6)
   H+ [extracellular space] + Hydroquinone [extracellular space] <-> H+ [cytosol] + Hydroquinone [cytosol]

57. L-isoleucine transport via ABC system (ILEabc)
   ATP [cytosol] + H2O [cytosol] + L-Isoleucine [extracellular space] -> ADP [cytosol] + H+ [cytosol] + L-Isoleucine [cytosol] + Phosphate [cytosol]
   Genes: CLOINNGCF_027687515_06645 or CLOINNGCF_027687515_06650 or CLOINNGCF_027687515_13710 or (CLOINNGCF_027687515_03355 and CLOINNGCF_027687515_03360 and CLOINNGCF_027687515_03365 and CLOINNGCF_027687515_03370 and CLOINNGCF_027687515_03375)

58. L isoleucine reversible transport via proton symport (ILEt2r)
   H+ [extracellular space] + L-Isoleucine [extracellular space] -> H+ [cytosol] + L-Isoleucine [cytosol]
   Genes: CLOINNGCF_027687515_01300 or CLOINNGCF_027687515_08990 or (CLOINNGCF_027687515_08985 and CLOINNGCF_027687515_08990)

59. Inositol transport in via ABC transport (INSTabc)
   ATP [cytosol] + H2O [cytosol] + Myo-Inositol [extracellular space] -> ADP [cytosol] + H+ [cytosol] + Myo-Inositol [cytosol] + Phosphate [cytosol]
   Genes: CLOINNGCF_027687515_02300

60. Potassium ABC transporter (Kabc), EC 3.6.3.10, 3.6.3.12
   ATP [cytosol] + H2O [cytosol] + Potassium [extracellular space] -> ADP [cytosol] + H+ [cytosol] + Potassium [cytosol] + Phosphate [cytosol]
   Genes: CLOINNGCF_027687515_07000 or (CLOINNGCF_027687515_07005 and CLOINNGCF_027687515_07010)

61. Potassium transport via uniport (facilitated diffusion) (Kt1)
   Potassium [extracellular space] <-> Potassium [cytosol]
   Genes: CLOINNGCF_027687515_02435 or CLOINNGCF_027687515_07035 or CLOINNGCF_027687515_17020 or (CLOINNGCF_027687515_07025 and CLOINNGCF_027687515_07030)

62. L-leucine transport via ABC system (LEUabc)
   ATP [cytosol] + H2O [cytosol] + L-Leucine [extracellular space] -> ADP [cytosol] + H+ [cytosol] + L-Leucine [cytosol] + Phosphate [cytosol]
   Genes: CLOINNGCF_027687515_06645 or CLOINNGCF_027687515_06650 or CLOINNGCF_027687515_13710 or (CLOINNGCF_027687515_03355 and CLOINNGCF_027687515_03360 and CLOINNGCF_027687515_03365 and CLOINNGCF_027687515_03370 and CLOINNGCF_027687515_03375)

63. L leucine reversible transport via proton symport (LEUt2r)
   H+ [extracellular space] + L-Leucine [extracellular space] -> H+ [cytosol] + L-Leucine [cytosol]
   Genes: CLOINNGCF_027687515_01300 or CLOINNGCF_027687515_08990 or (CLOINNGCF_027687515_08985 and CLOINNGCF_027687515_08990)

64. Tripeptide transport (LYSGLUGLYtr)
   ATP [cytosol] + H2O [cytosol] + Lysine-glutamine-glycine tripeptide [extracellular space] -> ADP [cytosol] + H+ [cytosol] + Lysine-glutamine-glycine tripeptide [cytosol] + Phosphate [cytosol]

65. MALTHPabc
   ATP [cytosol] + H2O [cytosol] + Maltoheptaose [extracellular space] -> ADP [cytosol] + H+ [cytosol] + Maltoheptaose [cytosol] + Phosphate [cytosol]
   Genes: CLOINNGCF_027687515_09000

66. Maltohexaose transport via ABC system (MALTHXabc)
   ATP [cytosol] + H2O [cytosol] + Maltohexaose [extracellular space] -> ADP [cytosol] + H+ [cytosol] + Maltohexaose [cytosol] + Phosphate [cytosol]
   Genes: CLOINNGCF_027687515_08885

67. Maltotriose transport via ABC system (MALTTRabc), EC 3.6.3
   ATP [cytosol] + H2O [cytosol] + Maltotriose [extracellular space] -> ADP [cytosol] + H+ [cytosol] + Maltotriose [cytosol] + Phosphate [cytosol]
   Genes: CLOINNGCF_027687515_08885

68. Maltose transport via ABC system (MALTabc), EC 3.6.3.19
   ATP [cytosol] + H2O [cytosol] + Maltose [extracellular space] -> ADP [cytosol] + H+ [cytosol] + Maltose [cytosol] + Phosphate [cytosol]
   Genes: CLOINNGCF_027687515_08885 or CLOINNGCF_027687515_08900 or CLOINNGCF_027687515_09000 or (CLOINNGCF_027687515_01770 and CLOINNGCF_027687515_07360 and CLOINNGCF_027687515_07365)

69. Maltose transport via PEP:Pyr PTS (MALTpts)
   Maltose [extracellular space] + Phosphoenolpyruvate [cytosol] -> Maltose 6'-phosphate [cytosol] + Pyruvate [cytosol]
   Genes: (CLOINNGCF_027687515_00195 and CLOINNGCF_027687515_00570) or (CLOINNGCF_027687515_09715 and CLOINNGCF_027687515_14700 and CLOINNGCF_027687515_17795) or (CLOINNGCF_027687515_05695 and CLOINNGCF_027687515_09045 and CLOINNGCF_027687515_09715 and CLOINNGCF_027687515_14700)

70. Malate HNa lactate antiporter (MALt10)
   2 H+ [extracellular space] + L-Lactate [cytosol] + L-Malate [extracellular space] + Sodium [cytosol] -> 2 H+ [cytosol] + L-Lactate [extracellular space] + L-Malate [cytosol] + Sodium [extracellular space]
   Genes: CLOINNGCF_027687515_05810

71. Na+/malate symporter (MALt5)
   L-Malate [extracellular space] + Sodium [extracellular space] -> L-Malate [periplasm] + Sodium [periplasm]

72. D-mannose transport via PEP:Pyr PTS (MANpts)
   D-Mannose [extracellular space] + Phosphoenolpyruvate [cytosol] -> D-Mannose 6-phosphate [cytosol] + Pyruvate [cytosol]
   Genes: (CLOINNGCF_027687515_01850 and CLOINNGCF_027687515_08060) or (CLOINNGCF_027687515_01855 and CLOINNGCF_027687515_13540) or (CLOINNGCF_027687515_12655 and CLOINNGCF_027687515_19575) or (CLOINNGCF_027687515_03680 and CLOINNGCF_027687515_10055 and CLOINNGCF_027687515_16655) or (CLOINNGCF_027687515_09055 and CLOINNGCF_027687515_09715 and CLOINNGCF_027687515_14700) or (CLOINNGCF_027687515_09060 and CLOINNGCF_027687515_09715 and CLOINNGCF_027687515_14700) or (CLOINNGCF_027687515_09065 and CLOINNGCF_027687515_09715 and CLOINNGCF_027687515_14700) or (CLOINNGCF_027687515_09715 and CLOINNGCF_027687515_12715 and CLOINNGCF_027687515_14700) or (CLOINNGCF_027687515_00650 and CLOINNGCF_027687515_13080 and CLOINNGCF_027687515_13830 and CLOINNGCF_027687515_13835) or (CLOINNGCF_027687515_01850 and CLOINNGCF_027687515_05695 and CLOINNGCF_027687515_09715 and CLOINNGCF_027687515_14700) or (CLOINNGCF_027687515_03175 and CLOINNGCF_027687515_05730 and CLOINNGCF_027687515_09900 and CLOINNGCF_027687515_12945) or (CLOINNGCF_027687515_19085 and CLOINNGCF_027687515_19090 and CLOINNGCF_027687515_19095 and CLOINNGCF_027687515_19105)

73. L-Methionine S-oxide transport via ABC system (METSOX1abc)
   ATP [cytosol] + H2O [cytosol] + L-Methionine Sulfoxide [extracellular space] -> ADP [cytosol] + H+ [cytosol] + L-Methionine Sulfoxide [cytosol] + Phosphate [cytosol]
   Genes: CLOINNGCF_027687515_02020

74. L-Methionine R-oxide transport via ABC system (METSOX2abc)
   ATP [cytosol] + H2O [cytosol] + L-methionine-R-sulfoxide [extracellular space] -> ADP [cytosol] + H+ [cytosol] + L-methionine-R-sulfoxide [cytosol] + Phosphate [cytosol]
   Genes: CLOINNGCF_027687515_02020

75. L methionine S oxide transport via ABC system (METSabc)
   ATP [cytosol] + H2O [cytosol] + L Methionine S oxide [extracellular space] -> ADP [cytosol] + H+ [cytosol] + L Methionine S oxide [cytosol] + Phosphate [cytosol]
   Genes: CLOINNGCF_027687515_02010 or CLOINNGCF_027687515_13710

76. L-methionine transport via ABC system (METabc)
   ATP [cytosol] + H2O [cytosol] + L-Methionine [extracellular space] -> ADP [cytosol] + H+ [cytosol] + L-Methionine [cytosol] + Phosphate [cytosol]
   Genes: CLOINNGCF_027687515_02010 or CLOINNGCF_027687515_06645 or CLOINNGCF_027687515_06650 or CLOINNGCF_027687515_09770 or CLOINNGCF_027687515_13710 or (CLOINNGCF_027687515_02010 and CLOINNGCF_027687515_02015) or (CLOINNGCF_027687515_02020 and CLOINNGCF_027687515_09770)

77. Magnesium transport in/out via permease (no H+) (MGt5)
   Magnesium [cytosol] <-> Magnesium [extracellular space]
   Genes: CLOINNGCF_027687515_03490 or CLOINNGCF_027687515_06945 or CLOINNGCF_027687515_07620 or CLOINNGCF_027687515_14870 or CLOINNGCF_027687515_15455

78. Mannitol transport via PEP:Pyr PTS (MNLpts)
   D-Mannitol [extracellular space] + Phosphoenolpyruvate [cytosol] -> D-Mannitol 1-phosphate [cytosol] + Pyruvate [cytosol]
   Genes: CLOINNGCF_027687515_14250 or (CLOINNGCF_027687515_09715 and CLOINNGCF_027687515_14700) or (CLOINNGCF_027687515_09715 and CLOINNGCF_027687515_14250 and CLOINNGCF_027687515_14700) or (CLOINNGCF_027687515_09715 and CLOINNGCF_027687515_14255 and CLOINNGCF_027687515_14700)

79. Manganese transport via ABC system (MNabc), EC 3.6.3.35
   ATP [cytosol] + H2O [cytosol] + Manganese [extracellular space] -> ADP [cytosol] + H+ [cytosol] + Manganese [cytosol] + Phosphate [cytosol]
   Genes: CLOINNGCF_027687515_09585 or CLOINNGCF_027687515_17505

80. Methanesulfonate transport via ABC system (MSO3abc)
   ATP [cytosol] + H2O [cytosol] + Methanesulfonate [extracellular space] -> ADP [cytosol] + H+ [cytosol] + Methanesulfonate [cytosol] + Phosphate [cytosol]
   Genes: CLOINNGCF_027687515_18995

81. Sodium proton antiporter (H:NA is 2) (NAt3_2)
   2 H+ [extracellular space] + Sodium [cytosol] -> 2 H+ [cytosol] + Sodium [extracellular space]
   Genes: CLOINNGCF_027687515_11270

82. Phosphate transport via ABC system (PIabc), EC 3.6.3.27
   ATP [cytosol] + H2O [cytosol] + Phosphate [extracellular space] -> ADP [cytosol] + H+ [cytosol] + 2 Phosphate [cytosol]
   Genes: CLOINNGCF_027687515_13195 or CLOINNGCF_027687515_13395 or CLOINNGCF_027687515_19705 or CLOINNGCF_027687515_19710 or CLOINNGCF_027687515_19715 or (CLOINNGCF_027687515_13195 and CLOINNGCF_027687515_19715)

83. Tripeptide Opp3 transport (PROHISGLUtr)
   ATP [cytosol] + H2O [cytosol] + Proline-histidine-glutamine tripeptide [extracellular space] -> ADP [cytosol] + H+ [cytosol] + Phosphate [cytosol] + Proline-histidine-glutamine tripeptide [cytosol]
   Genes: CLOINNGCF_027687515_03335

84. L-proline transport via ABC system (PROabc)
   ATP [cytosol] + H2O [cytosol] + L-Proline [extracellular space] -> ADP [cytosol] + H+ [cytosol] + Phosphate [cytosol] + L-Proline [cytosol]
   Genes: CLOINNGCF_027687515_00780 or CLOINNGCF_027687515_03390 or CLOINNGCF_027687515_06645 or CLOINNGCF_027687515_06650 or CLOINNGCF_027687515_13710 or (CLOINNGCF_027687515_00785 and CLOINNGCF_027687515_19175)

85. Putrescine transport via ABC system (PTRCabc), EC 3.6.3.31
   ATP [cytosol] + H2O [cytosol] + Putrescine [extracellular space] -> ADP [cytosol] + H+ [cytosol] + Phosphate [cytosol] + Putrescine [cytosol]
   Genes: CLOINNGCF_027687515_05430 or CLOINNGCF_027687515_05885 or (CLOINNGCF_027687515_05885 and CLOINNGCF_027687515_14575) or (CLOINNGCF_027687515_13765 and CLOINNGCF_027687515_14575) or (CLOINNGCF_027687515_14565 and CLOINNGCF_027687515_14570 and CLOINNGCF_027687515_14575)

86. Riboflavin transport in via proton symport (RIBFLVt2)
   H+ [extracellular space] + Riboflavin C17H20N4O6 [extracellular space] -> H+ [cytosol] + Riboflavin C17H20N4O6 [cytosol]
   Genes: CLOINNGCF_027687515_14510 or (CLOINNGCF_027687515_05920 and CLOINNGCF_027687515_05925 and CLOINNGCF_027687515_05930)

87. Salicin transport via PEP:Pyr PTS (SALCpts)
   Phosphoenolpyruvate [cytosol] + Salicin [extracellular space] -> Pyruvate [cytosol] + Salicin 6-phosphate [cytosol]
   Genes: CLOINNGCF_027687515_18540 or (CLOINNGCF_027687515_09715 and CLOINNGCF_027687515_14700) or (CLOINNGCF_027687515_00910 and CLOINNGCF_027687515_09715 and CLOINNGCF_027687515_14700)

88. Tripeptide transport (SERGLUGLNtr)
   ATP [cytosol] + H2O [cytosol] + Serine-glutamine-glycine tripeptide [extracellular space] -> ADP [cytosol] + H+ [cytosol] + Phosphate [cytosol] + Serine-glutamine-glycine tripeptide [cytosol]
   Genes: CLOINNGCF_027687515_03335

89. Siderophore Mediated Iron Acquisition: Staphyloferrin B transport via ABC (SMIA2abc)
   ATP [cytosol] + H2O [cytosol] + Iron bound extracellular staphyloferrin A [extracellular space] -> ADP [cytosol] + Fe2+ [cytosol] + H+ [cytosol] + Phosphate [cytosol] + Staphyloferrin A [cytosol]
   Genes: CLOINNGCF_027687515_08645

90. Siderophore Mediated Iron Acquisition: Staphyloferrin A export (SMIA1Eabc)
   ATP [cytosol] + H2O [cytosol] + Staphyloferrin A [cytosol] -> ADP [cytosol] + H+ [cytosol] + Phosphate [cytosol] + Staphyloferrin A [extracellular space]
   Genes: CLOINNGCF_027687515_08645

91. STFRNAt
   Staphyloferrin A [cytosol] -> Staphyloferrin A [extracellular space]
   Genes: CLOINNGCF_027687515_14540

92. Sulfate transport in via proton symport (SO4t2)
   H+ [extracellular space] + Sulfate [extracellular space] -> H+ [cytosol] + Sulfate [cytosol]
   Genes: CLOINNGCF_027687515_07050

93. Spermidine transport via ABC system (SPMDabc), EC 3.6.3.31
   ATP [cytosol] + H2O [cytosol] + Spermidine [extracellular space] -> ADP [cytosol] + H+ [cytosol] + Phosphate [cytosol] + Spermidine [cytosol]
   Genes: CLOINNGCF_027687515_05430 or CLOINNGCF_027687515_14565 or CLOINNGCF_027687515_14575 or (CLOINNGCF_027687515_05885 and CLOINNGCF_027687515_14575) or (CLOINNGCF_027687515_13765 and CLOINNGCF_027687515_14575)

94. Sucrose transport via PEP:Pyr PTS (SUCpts)
   Phosphoenolpyruvate [cytosol] + Sucrose [extracellular space] -> Pyruvate [cytosol] + Sucrose 6-phosphate [cytosol]
   Genes: (CLOINNGCF_027687515_09715 and CLOINNGCF_027687515_14700) or (CLOINNGCF_027687515_05695 and CLOINNGCF_027687515_09715 and CLOINNGCF_027687515_14700)

95. Sulfoacetate transport via ABC system (SULAabc)
   ATP [cytosol] + H2O [cytosol] + Sulfoacetate [extracellular space] -> ADP [cytosol] + H+ [cytosol] + Phosphate [cytosol] + Sulfoacetate [cytosol]
   Genes: CLOINNGCF_027687515_18995

96. Sulfate transport via ABC system (SULabc), EC 3.6.3.25
   ATP [cytosol] + H2O [cytosol] + Sulfate [extracellular space] -> ADP [cytosol] + H+ [cytosol] + Phosphate [cytosol] + Sulfate [cytosol]
   Genes: CLOINNGCF_027687515_05430 or CLOINNGCF_027687515_05885 or CLOINNGCF_027687515_13765

97. Sulfur diffusion (St)
   Sulfur [extracellular space] <-> Sulfur [cytosol]
   Genes: none (spontaneous)

98. Trehalose transport via PEP:Pyr PTS (TREpts), EC 2.7.1.69
   Phosphoenolpyruvate [cytosol] + Trehalose [extracellular space] -> Pyruvate [cytosol] + Alpha,alpha'-Trehalose 6-phosphate [cytosol]
   Genes: CLOINNGCF_027687515_09715 and CLOINNGCF_027687515_14700

99. Uracil transport in via proton symport (URAt2)
   H+ [extracellular space] + Uracil [extracellular space] -> H+ [cytosol] + Uracil [cytosol]
   Genes: CLOINNGCF_027687515_16600

100. L-valine transport via ABC system (VALabc)
   ATP [cytosol] + H2O [cytosol] + L-Valine [extracellular space] -> ADP [cytosol] + H+ [cytosol] + Phosphate [cytosol] + L-Valine [cytosol]
   Genes: CLOINNGCF_027687515_06645 or CLOINNGCF_027687515_06650 or CLOINNGCF_027687515_13710 or (CLOINNGCF_027687515_03355 and CLOINNGCF_027687515_03360 and CLOINNGCF_027687515_03365 and CLOINNGCF_027687515_03370 and CLOINNGCF_027687515_03375)

101. L valine reversible transport via proton symport (VALt2r)
   H+ [extracellular space] + L-Valine [extracellular space] -> H+ [cytosol] + L-Valine [cytosol]
   Genes: CLOINNGCF_027687515_01300 or CLOINNGCF_027687515_08990 or (CLOINNGCF_027687515_08985 and CLOINNGCF_027687515_08990)

102. Xanthine transport in via proton symport (XANt2)
   H+ [extracellular space] + Xanthine [extracellular space] -> H+ [cytosol] + Xanthine [cytosol]
   Genes: CLOINNGCF_027687515_17485

103. D-xylose transport via ABC system (XYLabc)
   ATP [cytosol] + H2O [cytosol] + D-Xylose [extracellular space] -> ADP [cytosol] + H+ [cytosol] + Phosphate [cytosol] + D-Xylose [cytosol]
   Genes: (CLOINNGCF_027687515_12095 and CLOINNGCF_027687515_12105) or (CLOINNGCF_027687515_14710 and CLOINNGCF_027687515_14715 and CLOINNGCF_027687515_14720)

104. D-xylose transport in via proton symport (XYLt2)
   H+ [extracellular space] + D-Xylose [extracellular space] -> H+ [cytosol] + D-Xylose [cytosol]
   Genes: CLOINNGCF_027687515_08905

105. Zinc transport via ABC system (ZNabc), EC 3.6.3.5
   ATP [cytosol] + H2O [cytosol] + Zinc [extracellular space] -> ADP [cytosol] + H+ [cytosol] + Phosphate [cytosol] + Zinc [cytosol]
   Genes: CLOINNGCF_027687515_02130 or CLOINNGCF_027687515_06545 or CLOINNGCF_027687515_14770 or CLOINNGCF_027687515_15125 or CLOINNGCF_027687515_15490 or (CLOINNGCF_027687515_02130 and CLOINNGCF_027687515_06545) or (CLOINNGCF_027687515_14215 and CLOINNGCF_027687515_14730)

106. Facilitated diffusion (r0963)
   Folate [extracellular space] -> Folate [cytosol]
   Genes: CLOINNGCF_027687515_05920 and CLOINNGCF_027687515_05925 and CLOINNGCF_027687515_05930

107. Acetoin transport via ABC system (ACTNabc)
   R Acetoin [extracellular space] + ATP [cytosol] + H2O [cytosol] -> R Acetoin [cytosol] + ADP [cytosol] + H+ [cytosol] + Phosphate [cytosol]
   Genes: CLOINNGCF_027687515_10630 or (CLOINNGCF_027687515_02825 and CLOINNGCF_027687515_03830 and CLOINNGCF_027687515_17830)

108. Acetoin efflux  via ABC system (ACTNabc1)
   R Acetoin [cytosol] + ATP [cytosol] + H2O [cytosol] -> R Acetoin [extracellular space] + ADP [cytosol] + H+ [cytosol] + Phosphate [cytosol]
   Genes: CLOINNGCF_027687515_02825 and CLOINNGCF_027687515_03830 and CLOINNGCF_027687515_17830

109. Choline transport via ABC system (CHLabc)
   ATP [cytosol] + Choline [extracellular space] + H2O [cytosol] -> ADP [cytosol] + Choline [cytosol] + H+ [cytosol] + Phosphate [cytosol]
   Genes: CLOINNGCF_027687515_00780 or CLOINNGCF_027687515_02300 or CLOINNGCF_027687515_20830 or (CLOINNGCF_027687515_00780 and CLOINNGCF_027687515_18635 and CLOINNGCF_027687515_18640)

110. T00114b (CHLabc_rev)
   ATP [cytosol] + Choline [cytosol] + H2O [cytosol] -> ADP [cytosol] + Choline [extracellular space] + H+ [cytosol] + Phosphate [cytosol]

111. Cobalt (Co+2) transport via diffusion (extracellular to cytoplasm) (COBALTt5)
   Co2+ [cytosol] <-> Co2+ [extracellular space]
   Genes: CLOINNGCF_027687515_06945 or CLOINNGCF_027687515_14870 or CLOINNGCF_027687515_15455

112. Cobalt transport via ABC system (COabc)
   ATP [cytosol] + Co2+ [extracellular space] + H2O [cytosol] -> ADP [cytosol] + Co2+ [cytosol] + H+ [cytosol] + Phosphate [cytosol]
   Genes: CLOINNGCF_027687515_14770 or (CLOINNGCF_027687515_14215 and CLOINNGCF_027687515_14730) or (CLOINNGCF_027687515_05920 and CLOINNGCF_027687515_05925 and CLOINNGCF_027687515_05930)

113. Copper transport via ABC system (Cuabc), EC 3.6.3.4
   ATP [cytosol] + Copper [extracellular space] + H2O [cytosol] -> ADP [cytosol] + Copper [cytosol] + H+ [cytosol] + Phosphate [cytosol]
   Genes: CLOINNGCF_027687515_08760

114. Copper export via ATPase (Cut1), EC 3.6.3.4
   ATP [cytosol] + Copper [cytosol] + H2O [cytosol] -> ADP [cytosol] + Copper [extracellular space] + H+ [cytosol] + Phosphate [cytosol]
   Genes: CLOINNGCF_027687515_05360

115. D-methionine transport via ABC system (METDabc)
   ATP [cytosol] + H2O [cytosol] + D-Methionine [extracellular space] -> ADP [cytosol] + H+ [cytosol] + D-Methionine [cytosol] + Phosphate [cytosol]
   Genes: CLOINNGCF_027687515_02010 or CLOINNGCF_027687515_09770 or CLOINNGCF_027687515_13710 or (CLOINNGCF_027687515_02010 and CLOINNGCF_027687515_02015) or (CLOINNGCF_027687515_02020 and CLOINNGCF_027687515_09770) or (CLOINNGCF_027687515_02015 and CLOINNGCF_027687515_02020 and CLOINNGCF_027687515_09785)

116. Methionine antiporter (METte)
   H+ [extracellular space] + D-Methionine [cytosol] -> H+ [cytosol] + D-Methionine [extracellular space]
   Genes: CLOINNGCF_027687515_09820

117. Nickel transport via ABC system (NIabc), EC 3.6.3.24
   ATP [cytosol] + H2O [cytosol] + Nickel [extracellular space] -> ADP [cytosol] + H+ [cytosol] + Nickel [cytosol] + Phosphate [cytosol]
   Genes: CLOINNGCF_027687515_09785 or CLOINNGCF_027687515_14215 or CLOINNGCF_027687515_15125 or (CLOINNGCF_027687515_14215 and CLOINNGCF_027687515_14730)

118. Nickel transport in/out via permease(noH+) (NIt5)
   Nickel [cytosol] <-> Nickel [extracellular space]
   Genes: CLOINNGCF_027687515_06945

119. D-ribose transport via ABC system (RIBabc), EC 3.6.3.17
   ATP [cytosol] + H2O [cytosol] + D-Ribose [extracellular space] -> ADP [cytosol] + H+ [cytosol] + Phosphate [cytosol] + D-Ribose [cytosol]
   Genes: CLOINNGCF_027687515_02810 or CLOINNGCF_027687515_09000 or CLOINNGCF_027687515_12095 or CLOINNGCF_027687515_12100 or (CLOINNGCF_027687515_01785 and CLOINNGCF_027687515_12095) or (CLOINNGCF_027687515_01770 and CLOINNGCF_027687515_07360 and CLOINNGCF_027687515_07365) or (CLOINNGCF_027687515_01785 and CLOINNGCF_027687515_12095 and CLOINNGCF_027687515_12105)

120. D ribose transport out via ABC system (RIBabc1)
   ATP [cytosol] + H2O [cytosol] + D-Ribose [cytosol] -> ADP [cytosol] + H+ [cytosol] + Phosphate [cytosol] + D-Ribose [extracellular space]
   Genes: CLOINNGCF_027687515_01785 and CLOINNGCF_027687515_12095

Boundary reactions, extracellular space, both ways: L Arabinitol; Chloride.

Genes: CLOINNGCF_027687515_00910, CLOINNGCF_027687515_09715, CLOINNGCF_027687515_14700, CLOINNGCF_027687515_05695, CLOINNGCF_027687515_10630, CLOINNGCF_027687515_02825, CLOINNGCF_027687515_03830, CLOINNGCF_027687515_17830, CLOINNGCF_027687515_06645, CLOINNGCF_027687515_06650, CLOINNGCF_027687515_13710, CLOINNGCF_027687515_03355, CLOINNGCF_027687515_03360, CLOINNGCF_027687515_03365, CLOINNGCF_027687515_03370, CLOINNGCF_027687515_03375, CLOINNGCF_027687515_18540, CLOINNGCF_027687515_07360, CLOINNGCF_027687515_07365, CLOINNGCF_027687515_08905, CLOINNGCF_027687515_04675, CLOINNGCF_027687515_04680, CLOINNGCF_027687515_09020, CLOINNGCF_027687515_13715, CLOINNGCF_027687515_05920, CLOINNGCF_027687515_05925, CLOINNGCF_027687515_05930, CLOINNGCF_027687515_06685, CLOINNGCF_027687515_16595, CLOINNGCF_027687515_15490, CLOINNGCF_027687515_00780, CLOINNGCF_027687515_02300, CLOINNGCF_027687515_20830, CLOINNGCF_027687515_18635, CLOINNGCF_027687515_18640, CLOINNGCF_027687515_06945, CLOINNGCF_027687515_14870, CLOINNGCF_027687515_15455, CLOINNGCF_027687515_14770, CLOINNGCF_027687515_14215, CLOINNGCF_027687515_14730, CLOINNGCF_027687515_02420, CLOINNGCF_027687515_08760, CLOINNGCF_027687515_05360, CLOINNGCF_027687515_12285, CLOINNGCF_027687515_15470, CLOINNGCF_027687515_03305, CLOINNGCF_027687515_03335, CLOINNGCF_027687515_03340, CLOINNGCF_027687515_03345, CLOINNGCF_027687515_02700, CLOINNGCF_027687515_08645, CLOINNGCF_027687515_10015, CLOINNGCF_027687515_19280, CLOINNGCF_027687515_19875, CLOINNGCF_027687515_10020, CLOINNGCF_027687515_05885, CLOINNGCF_027687515_17495, CLOINNGCF_027687515_17500, CLOINNGCF_027687515_17505, CLOINNGCF_027687515_00165, CLOINNGCF_027687515_03630, CLOINNGCF_027687515_08055, CLOINNGCF_027687515_01850, CLOINNGCF_027687515_01855, CLOINNGCF_027687515_07805, CLOINNGCF_027687515_07810, CLOINNGCF_027687515_12655, CLOINNGCF_027687515_19575, CLOINNGCF_027687515_00170, CLOINNGCF_027687515_03680, CLOINNGCF_027687515_10055, CLOINNGCF_027687515_16655, CLOINNGCF_027687515_06065, CLOINNGCF_027687515_09055, CLOINNGCF_027687515_09060, CLOINNGCF_027687515_09065, CLOINNGCF_027687515_00650, CLOINNGCF_027687515_13080, CLOINNGCF_027687515_13830, CLOINNGCF_027687515_13835, CLOINNGCF_027687515_03175, CLOINNGCF_027687515_05730, CLOINNGCF_027687515_09900, CLOINNGCF_027687515_12945, CLOINNGCF_027687515_19085, CLOINNGCF_027687515_19090, CLOINNGCF_027687515_19095, CLOINNGCF_027687515_19105, CLOINNGCF_027687515_05615, CLOINNGCF_027687515_05625, CLOINNGCF_027687515_13085, CLOINNGCF_027687515_00940, CLOINNGCF_027687515_00945, CLOINNGCF_027687515_04500, CLOINNGCF_027687515_01675, CLOINNGCF_027687515_04505, CLOINNGCF_027687515_01665, CLOINNGCF_027687515_07145, CLOINNGCF_027687515_09000, CLOINNGCF_027687515_01770, CLOINNGCF_027687515_07565, CLOINNGCF_027687515_11820, CLOINNGCF_027687515_19125, CLOINNGCF_027687515_00195, CLOINNGCF_027687515_00570, CLOINNGCF_027687515_09045, CLOINNGCF_027687515_11810, CLOINNGCF_027687515_05910, CLOINNGCF_027687515_03390, CLOINNGCF_027687515_14725, CLOINNGCF_027687515_01300, CLOINNGCF_027687515_08990, CLOINNGCF_027687515_08985, CLOINNGCF_027687515_07000, CLOINNGCF_027687515_07005, CLOINNGCF_027687515_07010, CLOINNGCF_027687515_02435, CLOINNGCF_027687515_07035, CLOINNGCF_027687515_17020, CLOINNGCF_027687515_07025, CLOINNGCF_027687515_07030, CLOINNGCF_027687515_08885, CLOINNGCF_027687515_08900, CLOINNGCF_027687515_17795, CLOINNGCF_027687515_05810, CLOINNGCF_027687515_08060, CLOINNGCF_027687515_13540, CLOINNGCF_027687515_12715, CLOINNGCF_027687515_02010, CLOINNGCF_027687515_09770, CLOINNGCF_027687515_02015, CLOINNGCF_027687515_02020, CLOINNGCF_027687515_09785, CLOINNGCF_027687515_09820, CLOINNGCF_027687515_03490, CLOINNGCF_027687515_07620, CLOINNGCF_027687515_14250, CLOINNGCF_027687515_14255, CLOINNGCF_027687515_09585, CLOINNGCF_027687515_18995, CLOINNGCF_027687515_11270, CLOINNGCF_027687515_15125, CLOINNGCF_027687515_13195, CLOINNGCF_027687515_13395, CLOINNGCF_027687515_19705, CLOINNGCF_027687515_19710, CLOINNGCF_027687515_19715, CLOINNGCF_027687515_00785, CLOINNGCF_027687515_19175, CLOINNGCF_027687515_05430, CLOINNGCF_027687515_14575, CLOINNGCF_027687515_13765, CLOINNGCF_027687515_14565, CLOINNGCF_027687515_14570, CLOINNGCF_027687515_14510, CLOINNGCF_027687515_02810, CLOINNGCF_027687515_12095, CLOINNGCF_027687515_12100, CLOINNGCF_027687515_01785, CLOINNGCF_027687515_12105, CLOINNGCF_027687515_07050, CLOINNGCF_027687515_14540, CLOINNGCF_027687515_16600, CLOINNGCF_027687515_17485, CLOINNGCF_027687515_14710, CLOINNGCF_027687515_14715, CLOINNGCF_027687515_14720, CLOINNGCF_027687515_02130, CLOINNGCF_027687515_06545